A KEGG organism pathway
Organism: Campylobacter jejuni subsp. jejuni R14 (Prokaryotes > Bacteria > Campylobacterota > Campylobacter)
Derived from the reference map by orthology, which does not show that the pathway is active here.

Reactions
  Sulfate => Adenylyl sulfate. ATP + Sulfate <=> Diphosphate + Adenylyl sulfate (R00529, EC 2.7.7.4). Catalysed by sulfate adenylyltransferase: H730_09360.
  Hydrogen sulfide => L-Cysteine. O-Acetyl-L-serine + Hydrogen sulfide <=> L-Cysteine + Acetate (R00897, EC 2.5.1.47). Catalysed by cysteine synthase: H730_05435.

This pathway is Sulfur cycle - Campylobacter jejuni subsp. jejuni R14.
KEGG pathway cjer01320
Class: Pathway map

Modules complete in this genome
  Cysteine biosynthesis, serine => cysteine (M00021)
